4 hydroxyphenylacetate catabolism in Roseobacter litoralis
Subsystem of Roseobacter-litoralis-strain-B14-M9 (27410/27410-2020-group-project-group11_-roseobacter), a genome-scale metabolic model of Roseobacter litoralis. It holds 6 reactions and 4 genes.
The model file names no subsystems; reactions are grouped by the subsystem or pathway that their identifiers have in BiGG, VMH, KEGG or MetaCyc, so a group may be only a fragment of its pathway.

1. 3 4 dihydroxyphenylacetate 2 3 dioxygenase, EC 1.13.11.15
   O2 + 3-4-Dihydroxyphenylacetate => H+ + 2-Hydroxy-5-carboxymethylmuconate-Semialdehyde  (cytosol)

2. 4 carboxy 2 hydroxymuconate 6 semialdehyde dehydrogenase, EC 1.2.1.60
   H2O + NAD+ + 2-Hydroxy-5-carboxymethylmuconate-Semialdehyde => 2 H+ + NADH + 5-Carboxymethyl-2-hydroxymuconate  (cytosol)
   Genes: WP_187432222.1

3. 5 carboxymethyl 2 hydroxymuconate delta isomerase, EC 5.3.3.10
   5-Carboxymethyl-2-hydroxymuconate => 5-Carboxy-2-oxohept-3-enedioate  (cytosol)

4. 5 carboxy 2 oxohept 3 enedioate decarboxylation
   H+ + 5-Carboxy-2-oxohept-3-enedioate => CO2 + 2-Hydroxyhepta-2-4-dienedioate  (cytosol)
   Genes: WP_187428267.1 or WP_187428324.1

5. 2hh24dd hydratase
   H2O + 2-Hydroxyhepta-2-4-dienedioate => 4-Hydroxy-2-ketopimelate  (cytosol)

6. 4h2kpi Lyase, EC 4.1.2.52
   4-Hydroxy-2-ketopimelate => Pyruvate + Succinic semialdehyde  (cytosol)
   Genes: WP_187429340.1